One subsystem of AGORA2 Helicobacter pylori Hp P 25, a genome-scale metabolic model of Helicobacter pylori Hp P 25, version 2.01: 7 reactions and 8 genes.
Reactions are grouped by the subsystem they have in other AGORA2 strains.

- D-Glutamate <=> L-glutamate in the cytoplasm. glutamate racemase (EC 5.1.1.3), encoded by 992084.3.860.peg.
- ATP + L-glutamate + H+ <=> ADP + L-Glutamyl 1-phosphate in the cytoplasm. ATP:L-glutamate 1-phosphotransferase, encoded by AYS10_RS07835 or WP_000879975.1.
- ATP + L-glutamate + Ammonium => ADP + L-glutamine + H+ + phosphate in the cytoplasm. Glutamine Synthetase (EC 6.3.1.2), encoded by 992084.3.818_18.peg.
- L-glutamate + H+ => 4-Aminobutanoate + CO2 in the cytoplasm. Glutamate Decarboxylase (EC 4.1.1.15), encoded by WP_001158537.1 or AYS10_RS06185.
- L-glutamate + H2O + NADP+ <=> 2-Oxoglutarate + H+ + NADPH + Ammonium in the cytoplasm. glutamate dehydrogenase (NADP) (EC 1.4.1.4), encoded by 992084.3.1464_8.peg.
- 1-Pyrroline-5-carboxylate + 2 H2O + NAD+ => L-glutamate + H+ + NADH in the cytoplasm. 1-pyrroline-5-carboxylate dehydrogenase (EC 1.5.1.12), encoded by AYS10_RS01355.
- L-Glutamate 5-semialdehyde + H2O + NAD+ => L-glutamate + 2 H+ + NADH in the cytoplasm. 1-pyrroline-5-carboxylate dehydrogenase (EC 1.5.1.12), encoded by AYS10_RS01355.

Subsystem: Glutamate metabolism